TBhypo3463_SEED_model (celawson87/reverseEcology): Ubiquinone and other terpenoid-quinone biosynthesis
Organism: an organism or community that the file does not name
6 reactions and 6 genes.
The model file names no subsystems; reactions are grouped by the subsystem or pathway that their identifiers have in BiGG, VMH, KEGG or MetaCyc, so a group may be only a fragment of its pathway.

reaction | equation | compartment | EC | gene rule | PMID
Chorismate hydroxymutase | Chorismate ⇌ Isochorismate | cytosol_0 | 5.4.99.6 | kb|g.261659.CDS.518 | -
2-succinyl-5-enolpyruvyl-6-hydroxy-3-cyclohexene-1-carboxylate | Isochorismate + H+ + 2-Oxoglutarate → 2-Succinyl-5-enolpyruvyl-6-hydroxy-3-cyclohexene-1-carboxylate + CO2 | cytosol_0 | 2.2.1.9 | kb|g.261659.CDS.517 | -
L-Tyrosine:2-oxoglutarate aminotransferase | 2-Oxoglutarate + L-Tyrosine ⇌ p-hydroxyphenylpyruvate + L-Glutamate | cytosol_0 | 2.6.1.5 | kb|g.261659.CDS.748 and unknown gene | -
O-succinylbenzoate-CoA synthase | SHCHC → Succinylbenzoate + H2O | cytosol_0 | 4.2.1.- | kb|g.261659.CDS.516 | -
O-Succinylbenzoate:CoA ligase (AMP-forming) | Succinylbenzoate + H+ + ATP + CoA → AMP + Succinylbenzoyl-CoA + PPi | cytosol_0 | 6.2.1.26 | kb|g.261659.CDS.514 | -
rxn05024 | H+ + Succinylbenzoyl-CoA → H2O + 1,4-Dihydroxy-2-naphthoyl-CoA | cytosol_0 | 4.1.3.36 | kb|g.261659.CDS.515 | -

Genes: kb|g.261659.CDS.518, kb|g.261659.CDS.748, kb|g.261659.CDS.517, kb|g.261659.CDS.515, kb|g.261659.CDS.514, kb|g.261659.CDS.516